# Cardiolipin Biosynthesis CL(16:0/18:0/18:0/i-24:0) (SMP0318238)

Organism: Mus musculus
Category: Metabolite Pathway / Metabolic

## Description
Cardiolipin (CL) is an important component of the inner mitochondrial membrane where it constitutes about 20% of the total lipid composition. It is essential for the optimal function of numerous enzymes that are involved in mitochondrial energy metabolism (Wikipedia). Cardiolipin biosynthesis occurs mainly in the mitochondria, but there also exists an alternative synthesis route for CDP-diacylglycerol that takes place in the endoplasmic reticulum. This second route may supplement this pathway. All membrane-localized enzymes are coloured dark green in the image. First, dihydroxyacetone phosphate (or glycerone phosphate) from glycolysis is used by the cytosolic enzyme glycerol-3-phosphate dehydrogenase [NAD(+)] to synthesize sn-glycerol 3-phosphate. Second, the mitochondrial outer membrane enzyme glycerol-3-phosphate acyltransferase esterifies an acyl-group to the sn-1 position of sn-glycerol 3-phosphate to form 1-acyl-sn-glycerol 3-phosphate (lysophosphatidic acid or LPA). Third, the enzyme 1-acyl-sn-glycerol-3-phosphate acyltransferase converts LPA into phosphatidic acid (PA or 1,2-diacyl-sn-glycerol 3-phosphate) by esterifying an acyl-group to the sn-2 position of the glycerol backbone. PA is then transferred to the inner mitochondrial membrane to continue cardiolipin synthesis. Fourth, magnesium-dependent phosphatidate cytidylyltransferase catalyzes the conversion of PA into CDP-diacylglycerol. Fifth, CDP-diacylglycerol--glycerol-3-phosphate 3-phosphatidyltransferase synthesizes phosphatidylglycerophosphate (PGP). Sixth, phosphatidylglycerophosphatase and protein-tyrosine phosphatase dephosphorylates PGP to form phosphatidylglycerol (PG). Last, cardiolipin synthase catalyzes the synthesis of cardiolipin by transferring a phosphatidyl group from a second CDP-diacylglycerol to PG. It requires a divalent metal cation cofactor.

## Reactions among these elements
1. Dihydroxyacetone phosphate + NADH => Glycerol 3-phosphate + NAD; catalyst: Glycerol-3-phosphate dehydrogenase [NAD(+)], cytoplasmic (Gpd1)
2. LysoPA(16:0/0:0) + Stearoyl-CoA => PA(16:0/18:0) + Coenzyme A; catalyst: 1-Acyl-sn-glycerol-3-phosphate acyltransferase epsilon (Agpat5)
3. Cytidine triphosphate + PA(16:0/18:0) => Pyrophosphate + CDP-DG(16:0/18:0); catalyst: Phosphatidate cytidylyltransferase 2 (Cds2)
4. CDP-DG(16:0/18:0) + Glycerol 3-phosphate => PGP(16:0/18:0) + Cytidine monophosphate; catalyst: CDP-diacylglycerol--glycerol-3-phosphate 3-phosphatidyltransferase, mitochondrial (Pgs1)

## Proteins
Glycerol-3-phosphate dehydrogenase [NAD(+)], cytoplasmic (Gpd1, P13707); Glycerol-3-phosphate dehydrogenase [NAD(+)], cytoplasmic (Gpd1, Q5DTS5); 1-Acyl-sn-glycerol-3-phosphate acyltransferase epsilon (Agpat5, Q9D1E8); 1-acyl-sn-glycerol-3-phosphate acyltransferase epsilon (Agpat5, Q8CGN6); Phosphatidate cytidylyltransferase 2 (Cds2, Q99L43); Phosphatidate cytidylyltransferase 2 (Cds2, Q6NSU1); CDP-diacylglycerol--glycerol-3-phosphate 3-phosphatidyltransferase, mitochondrial (Pgs1, Q8BHF7); CDP-diacylglycerol--glycerol-3-phosphate 3-phosphatidyltransferase, mitochondrial (Pgs1, Q8R4R7); Phosphatidylglycerophosphatase and protein-tyrosine phosphatase 1 (Ptpmt1, Q66GT5); Phosphatidylglycerophosphatase and protein-tyrosine phosphatase 1 (Ptpmt1, Q9D622); Glycerol-3-phosphate acyltransferase; Cardiolipin synthase

## Genes in the diagram
Gpam, Crls1

## Metabolites
CDP-DG(16:0/18:0); Coenzyme A; Cytidine monophosphate; Cytidine triphosphate; Dihydroxyacetone phosphate; Glycerol 3-phosphate; Hydrogen Ion; LysoPA(16:0/0:0); NAD; NADH; PA(16:0/18:0); PG(16:0/16:0); PGP(16:0/18:0); Phosphate; Pyrophosphate; Stearoyl-CoA; Water

## References
PMID 3027100, PMID 3755721, PMID 3015943, PMID 1721057, PMID 16682971, PMID 16141072